Butanoate metabolism in Pseudoalteromonas haloplanktis (strain TAC 125)
Subsystem of Path2Models BMID000000141809, a genome-scale metabolic model of Pseudoalteromonas haloplanktis (strain TAC 125). It holds 25 reactions and 53 genes.
The model assigns no subsystems; reactions are grouped by the KEGG pathway of their KEGG reaction, so a group may be only a fragment of its pathway. Arrows are two-way because the pipeline did not curate directions.

- H(+) + crotonoyl-CoA(4-) + FADH2 <=> H(+) + butanoyl-CoA + FAD in the intracellular. Butanoyl-CoA:oxygen 2-oxidoreductase (EC 1.3.3.6, 1.3.8.1, 1.3.8.7, 1.3.99.-, 1.3.99.2, 1.3.99.3), encoded by PSHAa1952 or PSHAa0907 or PSHAb0374.
- H(+) + NADH(2-) + crotonoyl-CoA(4-) <=> butanoyl-CoA + NAD(+) in the intracellular. Butanoyl-CoA:(acceptor) 2,3-oxidoreductase (EC 1.3.1.44, 1.3.8.1, 1.3.99.2), encoded by PSHAa0907 or PSHAa1952 or PSHAb0374.
- H(+) + NADH(2-) + butanoyl-CoA <=> butanal + CoA + NAD(+) in the intracellular. butanal:NAD+ oxidoreductase (CoA-acylating) (EC 1.2.1.10, 1.2.1.57), encoded by PSHAa2142.
- H(+) + NADH(2-) + butanal <=> butan-1-ol + NAD(+) in the intracellular. R03544 (EC 1.1.1.-), encoded by PSHAa0541 or PSHAa0875 or PSHAa2392 or PSHAa2586.
- H(+) + butanal + NADPH <=> butan-1-ol + NADP(+) in the intracellular. R03545 (EC 1.1.1.-), encoded by PSHAa0541 or PSHAa0875 or PSHAa2392 or PSHAa2586.
- 2 H(+) + succinate(2-) + NADPH <=> 4-oxobutanoate + H2O + NADP(+) in the intracellular. Succinate-semialdehyde:NADP+ oxidoreductase (EC 1.2.1.16, 1.2.1.79), encoded by PSHAa1590 or PSHAa2402 or PSHAa2665 or MetaCyc_GJIU_1623_MONOMER or MetaCyc_GJIU_2456_MONOMER or MetaCyc_GJIU_2720_MONOMER.
- H(+) + acetoacetyl-CoA(4-) + NADPH <=> (S)-3-hydroxybutanoyl-CoA(4-) + NADP(+) in the intracellular. (S)-3-Hydroxybutanoyl-CoA:NADP+ oxidoreductase (EC 1.1.1.157, 1.1.1.35), encoded by PSHAa0399 or PSHAa0011 or PSHAa0967.
- H(+) + NADH(2-) + acetoacetyl-CoA(4-) <=> (S)-3-hydroxybutanoyl-CoA(4-) + NAD(+) in the intracellular. (S)-3-Hydroxybutanoyl-CoA:NAD+ oxidoreductase (EC 1.1.1.157, 1.1.1.211, 1.1.1.35), encoded by PSHAa0011 or PSHAa0967 or PSHAa0399.
- H2O + crotonoyl-CoA(4-) <=> (S)-3-hydroxybutanoyl-CoA(4-) in the intracellular. (S)-3-Hydroxybutanoyl-CoA hydro-lyase (EC 4.2.1.-, 4.2.1.116, 4.2.1.17, 4.2.1.55), encoded by PSHAa0011 or PSHAa0903 or PSHAa0905 or PSHAa0967.
- (R)-3-hydroxybutanoyl-CoA(4-) <=> (S)-3-hydroxybutanoyl-CoA(4-) in the intracellular. (S)-3-Hydroxybutanoyl-CoA 3-epimerase (EC 5.1.2.3), encoded by PSHAa0011 or PSHAa0967.
- (R)-3-hydroxybutanoate + NAD(+) <=> H(+) + NADH(2-) + acetoacetate in the intracellular. (R)-3-Hydroxybutanoate:NAD+ oxidoreductase (EC 1.1.1.30), encoded by PSHAa2944 or MetaCyc_GJIU_2996_MONOMER.
- acetoacetate + acetyl-CoA(4-) <=> (3S)-3-hydroxy-3-methylglutaryl-CoA(5-) in the intracellular. (S)-3-hydroxy-3-methylglutaryl-CoA acetoacetate-lyase (acetyl-CoA-forming) (EC 4.1.3.4), encoded by PSHAa1448 or MetaCyc_GJIU_1483_MONOMER.
- acetoacetate + succinyl-CoA(5-) <=> acetoacetyl-CoA(4-) + succinate(2-) in the intracellular. succinyl-CoA:acetoacetate CoA-transferase (EC 2.8.3.5), encoded by PSHAa1446 or PSHAa1447 or PSHAa2942 or PSHAa2943.
- CoA + acetoacetyl-CoA(4-) <=> 2 acetyl-CoA(4-) in the intracellular. Acetyl-CoA:acetyl-CoA C-acetyltransferase (EC 2.3.1.16, 2.3.1.9), encoded by PSHAa0908 or PSHAa1454 or PSHAa1586 or PSHAa2128.
- H(+) + 2-hydroxyglutarate(2-) + acetyl-CoA(4-) <=> acetate + 2-Hydroxyglutaryl-CoA in the intracellular. (E)-Glutaconate CoA-transferase (EC 2.8.3.12), encoded by PSHAa0901 or PSHAa0902.
- acetyl-CoA(4-) + butyrate <=> butanoyl-CoA + acetate in the intracellular. Butanoyl-CoA:acetate CoA-transferase (EC 2.8.3.8), encoded by MetaCyc_GJIU_1481_MONOMER.
- H(+) + butanoyl-CoA + NADPH <=> butanal + CoA + NADP(+) in the intracellular. butanal:NADP+ oxidoreductase (CoA-acylating) (EC 1.2.1.10, 1.2.1.57), no gene assigned.
- H(+) + crotonoyl-CoA(4-) + NADPH <=> butanoyl-CoA + NADP(+) in the intracellular. butanoyl-CoA:NADP+ 2,3-oxidoreductase (EC 1.3.1.86), encoded by MetaCyc_GJIU_915_MONOMER.
- CoA + pyruvate <=> acetyl-CoA(4-) + formate in the intracellular. Acetyl-CoA:formate C-acetyltransferase (EC 1.97.1.4, 2.3.1.54), encoded by PSHAa0391 or PSHAa0392 or PSHAa0393 or PSHAa0758.
- H(+) + CO(2) + reduced ferredoxin + acetyl-CoA(4-) <=> CoA + oxidized ferredoxin + pyruvate in the intracellular. pyruvate:ferredoxin 2-oxidoreductase (CoA-acetylating) (EC 1.2.7.-, 1.2.7.1), encoded by PSHAa0391 or PSHAa0392 or PSHAa0393 or PSHAa0758.
- H(+) + 2 pyruvate <=> CO(2) + 2-acetyllactate in the intracellular. pyruvate:pyruvate acetaldehydetransferase (decarboxylating) (EC 2.2.1.6, 4.1.3.18), encoded by PSHAa2770 or PSHAa2771 or PSHAb0463 or PSHAb0464 or MetaCyc_GJIU_3524_MONOMER or MetaCyc_GJIU_3525_MONOMER or MetaCyc_GJIU_2825_MONOMER or MetaCyc_GJIU_2826_MONOMER.
- H(+) + L-glutamate <=> CO(2) + 4-aminobutanoate in the intracellular. L-glutamate 1-carboxy-lyase (4-aminobutanoate-forming) (EC 4.1.1.15, 4.1.1.19), encoded by PSHAa2293.
- 2 H(+) + NADH(2-) + succinate(2-) <=> 4-oxobutanoate + H2O + NAD(+) in the intracellular. Succinate-semialdehyde:NAD+ oxidoreductase (EC 1.2.1.16, 1.2.1.24), encoded by PSHAa1590 or PSHAa2402 or PSHAa2665.
- succinate(2-) + Ubiquinone <=> Ubiquinol + fumarate(2-) in the intracellular. Succinate:ubiquinone oxidoreductase (EC 1.3.5.1), encoded by PSHAa1648 or PSHAa1649 or PSHAa1650 or PSHAa1651.
- H2O + crotonoyl-CoA(4-) <=> (R)-3-hydroxybutanoyl-CoA(4-) in the intracellular. (3R)-3-Hydroxybutanoyl-CoA hydro-lyase (EC 1.1.1.36, 4.2.1.55), encoded by MetaCyc_GJIU_1492_MONOMER.

Genes: PSHAa1952, PSHAa0907, PSHAb0374, PSHAa0011, PSHAa0967, PSHAa0399, PSHAa0903, PSHAa0905, PSHAa0908, PSHAa1454, PSHAa1586, PSHAa2128, PSHAa1448, MetaCyc_GJIU_1483_MONOMER, PSHAa2944, MetaCyc_GJIU_2996_MONOMER, PSHAa1446, PSHAa1447, PSHAa2942, PSHAa2943, PSHAa1590, PSHAa2402, PSHAa2665, MetaCyc_GJIU_1623_MONOMER, MetaCyc_GJIU_2456_MONOMER, MetaCyc_GJIU_2720_MONOMER, PSHAa2293, PSHAa2770, PSHAa2771, PSHAb0463, PSHAb0464, MetaCyc_GJIU_3524_MONOMER, MetaCyc_GJIU_3525_MONOMER, MetaCyc_GJIU_2825_MONOMER, MetaCyc_GJIU_2826_MONOMER, PSHAa2142, PSHAa0541, PSHAa0875, PSHAa2392, PSHAa2586, PSHAa0901, PSHAa0902, PSHAa0391, PSHAa0392, PSHAa0393, PSHAa0758, PSHAa1648, PSHAa1649, PSHAa1650, PSHAa1651, MetaCyc_GJIU_1481_MONOMER, MetaCyc_GJIU_1492_MONOMER, MetaCyc_GJIU_915_MONOMER